# Biosynthesis of secondary metabolites - Temnothorax longispinosus (part 2 of 2)
KEGG pathway tln01110
Organism: Temnothorax longispinosus (Eukaryotes > Animals > Insects > Hymenoptera)
Derived from the reference map by orthology, which does not show that the pathway is active here.
Only part of this genome's gene assignments is listed here.

## Further reactions
* Phosphatidylcholine <=> (9Z,12Z,15Z)-Octadecatrienoic acid. Phosphatidylcholine + H2O <=> 1-Acyl-sn-glycero-3-phosphocholine + (9Z,12Z,15Z)-Octadecatrienoic acid (R07859, EC 3.1.1.4). Catalysed by secretory phospholipase A2: 139820754; phospholipase B1, membrane-associated: 139815288; calcium-independent phospholipase A2: Ipla2-via (139823105).
* Phosphatidylethanolamine <=> 1,2-Diacyl-sn-glycerol. Phosphatidylethanolamine + H2O <=> 1,2-Diacyl-sn-glycerol + Ethanolamine phosphate (R02052, EC 3.1.4.62). Catalysed by sphingomyelin synthase / ceramide phosphoethanolamine synthase / phosphatidylethanolamine phospholipase C: 139824506; ceramide phosphoethanolamine synthase / phosphatidylethanolamine phospholipase C: Smsr (139823443).
* Phosphatidylethanolamine <=> 1,2-Diacyl-sn-glycerol. CDP-ethanolamine + 1,2-Diacyl-sn-glycerol <=> CMP + Phosphatidylethanolamine (R02057, EC 2.7.8.1). Catalysed by ethanolaminephosphotransferase: 139819339; choline/ethanolamine phosphotransferase: Bbc (139807857).
* ADP <=> ATP. ATP + NDP <=> ADP + Nucleoside triphosphate (R00331, EC 2.7.4.6). Catalysed by nucleoside-diphosphate kinase: Nmdyn-d7 (139808098), 139815553, Awd (139821524).
* L-Glutamate 5-semialdehyde <=> L-Glutamyl 5-phosphate. L-Glutamate 5-semialdehyde + Orthophosphate + NADP+ <=> L-Glutamyl 5-phosphate + NADPH + H+ (R03313, EC 1.2.1.41). Catalysed by delta-1-pyrroline-5-carboxylate synthetase: P5cs.
* L-Ornithine <=> Putrescine. L-Ornithine <=> Putrescine + CO2 (R00670, EC 4.1.1.17). Catalysed by ornithine decarboxylase: 139814770.
* S-Adenosylmethioninamine + Putrescine <=> Spermidine. S-Adenosylmethioninamine + Putrescine <=> 5'-Methylthioadenosine + Spermidine (R01920, EC 2.5.1.16). Catalysed by spermidine synthase: Spds (139813345).
* sn-Glycerol 3-phosphate <=> Glycerone phosphate. sn-Glycerol 3-phosphate + NAD+ <=> Glycerone phosphate + NADH + H+ (R00842, EC 1.1.1.8). Catalysed by glycerol-3-phosphate dehydrogenase (NAD+): Gpdh1 (139821533), 139821535.
* sn-Glycerol 3-phosphate <=> Glycerone phosphate. sn-Glycerol 3-phosphate + FAD <=> Glycerone phosphate + FADH2 (R00848, EC 1.1.5.3). Catalysed by glycerol-3-phosphate dehydrogenase: Gpo1 (139818916).
* sn-Glycerol 3-phosphate <=> 1-Acyl-sn-glycerol 3-phosphate. sn-Glycerol 3-phosphate + Acyl-CoA <=> 1-Acyl-sn-glycerol 3-phosphate + CoA (R00851, EC 2.3.1.15). Catalysed by glycerol-3-phosphate O-acyltransferase 1/2: Mino (139807937).
* D-Ribulose 5-phosphate <=> D-Xylulose 5-phosphate (R01529, EC 5.1.3.1). Catalysed by ribulose-phosphate 3-epimerase: Rpe (139808461).
* 4-Hydroxy-3-polyprenylbenzoate <=> 3,4-Dihydroxy-5-polyprenylbenzoate. 4-Hydroxy-3-polyprenylbenzoate + 2 Reduced [2Fe-2S] ferredoxin + Oxygen + 2 H+ <=> 3,4-Dihydroxy-5-polyprenylbenzoate + 2 Oxidized [2Fe-2S] ferredoxin + H2O (R08770, EC 1.14.15.45). Catalysed by 4-hydroxy-3-polyprenylbenzoate 5-hydroxylase / 2-methoxy-6-polyprenylphenol 4-hydroxylase: Coq6 (139822461).
* 3,4-Dihydroxy-5-polyprenylbenzoate <=> 3-Methoxy-4-hydroxy-5-polyprenylbenzoate. 3,4-Dihydroxy-5-polyprenylbenzoate + S-Adenosyl-L-methionine <=> 3-Methoxy-4-hydroxy-5-polyprenylbenzoate + S-Adenosyl-L-homocysteine (R08771, EC 2.1.1.114). Catalysed by polyprenyldihydroxybenzoate methyltransferase / 3-demethylubiquinol 3-O-methyltransferase: 139816139, Coq3 (139818129).
* 2-Polyprenyl-6-methoxyphenol <=> 2-Polyprenyl-6-methoxy-1,4-benzoquinone. 2-Polyprenyl-6-methoxyphenol + Oxygen <=> 2-Polyprenyl-6-methoxy-1,4-benzoquinone + H2O (R08773, EC 1.14.13.-). Catalysed by 4-hydroxy-3-polyprenylbenzoate 5-hydroxylase / 2-methoxy-6-polyprenylphenol 4-hydroxylase: Coq6.
* 2-Polyprenyl-6-methoxy-1,4-benzoquinone <=> 2-Polyprenyl-3-methyl-6-methoxy-1,4-benzoquinone. 2-Polyprenyl-6-methoxy-1,4-benzoquinone + S-Adenosyl-L-methionine <=> 2-Polyprenyl-3-methyl-6-methoxy-1,4-benzoquinone + S-Adenosyl-L-homocysteine (R08774). Catalysed by 2-methoxy-6-polyprenyl-1,4-benzoquinol methylase: Coq5.
* 2-Polyprenyl-3-methyl-5-hydroxy-6-methoxy-1,4-benzoquinone <=> Ubiquinone. 2-Polyprenyl-3-methyl-5-hydroxy-6-methoxy-1,4-benzoquinone + S-Adenosyl-L-methionine <=> Ubiquinone + S-Adenosyl-L-homocysteine (R08781, EC 2.1.1.64). Catalysed by polyprenyldihydroxybenzoate methyltransferase / 3-demethylubiquinol 3-O-methyltransferase: 139816139, Coq3.
* 2-Polyprenyl-3-methyl-6-methoxy-1,4-benzoquinone <=> 2-Polyprenyl-3-methyl-5-hydroxy-6-methoxy-1,4-benzoquinone. 2-Polyprenyl-3-methyl-6-methoxy-1,4-benzoquinone + NADH + Oxygen <=> 2-Polyprenyl-3-methyl-5-hydroxy-6-methoxy-1,4-benzoquinone + NAD+ + H2O (R13408, EC 1.14.13.253). Catalysed by 3-demethoxyubiquinone 3-hydroxylase (NADH): Coq7 (139809571).
* D-Fructose 6-phosphate <=> D-Fructose 1,6-bisphosphate. ATP + D-Fructose 6-phosphate <=> ADP + D-Fructose 1,6-bisphosphate (R00756, EC 2.7.1.11). Catalysed by 6-phosphofructokinase 1: Pfk (139821128).
* D-Fructose 1,6-bisphosphate <=> Glycerone phosphate + D-Glyceraldehyde 3-phosphate (R01068, EC 4.1.2.13). Catalysed by fructose-bisphosphate aldolase, class I: 139814868, Ald1 (139815323).
* D-Glyceraldehyde 3-phosphate <=> Glycerone phosphate (R01015, EC 5.3.1.1). Catalysed by triosephosphate isomerase (TIM): Tpi (139811999).
* D-Glyceraldehyde 3-phosphate <=> 3-Phospho-D-glyceroyl phosphate. D-Glyceraldehyde 3-phosphate + Orthophosphate + NAD+ <=> 3-Phospho-D-glyceroyl phosphate + NADH + H+ (R01061, EC 1.2.1.12). Catalysed by glyceraldehyde 3-phosphate dehydrogenase (phosphorylating): 139812511, 139825235.
* D-Glyceraldehyde 3-phosphate + D-Fructose 6-phosphate <=> D-Erythrose 4-phosphate + D-Xylulose 5-phosphate. D-Fructose 6-phosphate + D-Glyceraldehyde 3-phosphate <=> D-Erythrose 4-phosphate + D-Xylulose 5-phosphate (R01067, EC 2.2.1.1). Catalysed by transketolase: 139817926.
* D-Glyceraldehyde 3-phosphate + Sedoheptulose 7-phosphate <=> D-Xylulose 5-phosphate + D-Ribose 5-phosphate. Sedoheptulose 7-phosphate + D-Glyceraldehyde 3-phosphate <=> D-Ribose 5-phosphate + D-Xylulose 5-phosphate (R01641, EC 2.2.1.1). Catalysed by transketolase: 139817926.
* D-Ribose 5-phosphate <=> 5-Phospho-alpha-D-ribose 1-diphosphate. ATP + D-Ribose 5-phosphate <=> AMP + 5-Phospho-alpha-D-ribose 1-diphosphate (R01049, EC 2.7.6.1). Catalysed by ribose-phosphate pyrophosphokinase: Prps (139814432).
* D-Ribose 5-phosphate <=> D-Ribulose 5-phosphate (R01056, EC 5.3.1.6). Catalysed by ribose 5-phosphate isomerase A: Rpi (139813207).
* D-Glyceraldehyde 3-phosphate + Sedoheptulose 7-phosphate <=> D-Erythrose 4-phosphate + D-Fructose 6-phosphate. Sedoheptulose 7-phosphate + D-Glyceraldehyde 3-phosphate <=> D-Erythrose 4-phosphate + D-Fructose 6-phosphate (R08575, EC 2.2.1.2). Catalysed by transaldolase: Taldo (139819628).
* D-Fructose 6-phosphate <=> D-Fructose 1,6-bisphosphate. D-Fructose 1,6-bisphosphate + H2O <=> D-Fructose 6-phosphate + Orthophosphate (R00762, EC 3.1.3.11). Catalysed by fructose-1,6-bisphosphatase I: Fbp (139815861).
* L-2-Aminoadipate <=> 2-Oxoadipate. L-2-Aminoadipate + 2-Oxoglutarate <=> 2-Oxoadipate + L-Glutamate (R01939, EC 2.6.1.39). Catalysed by kynurenine/2-aminoadipate aminotransferase: 139808343.
* 2-Oxoadipate <=> Glutaryl-CoA. 2-Oxoadipate + CoA + NAD+ <=> Glutaryl-CoA + CO2 + NADH + H+ (R01933, EC 1.2.1.-). Catalysed by dihydrolipoyl dehydrogenase: 139811289; 2-oxoglutarate dehydrogenase E2 component (dihydrolipoamide succinyltransferase): 139812603; 2-oxoadipate dehydrogenase E1 component: 139808365.
* Glutaryl-CoA <=> Crotonoyl-CoA. Glutaryl-CoA + Electron-transferring flavoprotein <=> Crotonoyl-CoA + Reduced electron-transferring flavoprotein + CO2 (R02488, EC 1.3.8.6). Catalysed by glutaryl-CoA dehydrogenase: 139822325.
* L-2-Aminoadipate 6-semialdehyde <=> N6-(L-1,3-Dicarboxypropyl)-L-lysine. N6-(L-1,3-Dicarboxypropyl)-L-lysine + NAD+ + H2O <=> L-Glutamate + L-2-Aminoadipate 6-semialdehyde + NADH + H+ (R02313, EC 1.5.1.9). Catalysed by alpha-aminoadipic semialdehyde synthase: Lkrsdh (139811247).
* N6-(L-1,3-Dicarboxypropyl)-L-lysine <=> L-Lysine. N6-(L-1,3-Dicarboxypropyl)-L-lysine + NADP+ + H2O <=> L-Lysine + 2-Oxoglutarate + NADPH + H+ (R00716, EC 1.5.1.8). Catalysed by alpha-aminoadipic semialdehyde synthase: Lkrsdh.
* L-2-Aminoadipate <=> L-2-Aminoadipate 6-semialdehyde. L-2-Aminoadipate 6-semialdehyde + NAD+ + H2O <=> L-2-Aminoadipate + NADH + H+ (R03102, EC 1.2.1.31). Catalysed by aldehyde dehydrogenase family 7 member A1: Aldh7a1.
* L-2-Aminoadipate <=> L-2-Aminoadipate 6-semialdehyde. L-2-Aminoadipate 6-semialdehyde + NADP+ + H2O <=> L-2-Aminoadipate + NADPH + H+ (R03103, EC 1.2.1.31). Catalysed by aldehyde dehydrogenase family 7 member A1: Aldh7a1.
* Cephalosporin C <=> (7R)-7-(5-Carboxy-5-oxopentanoyl)aminocephalosporinate. Cephalosporin C + H2O + Oxygen <=> (7R)-7-(5-Carboxy-5-oxopentanoyl)aminocephalosporinate + Ammonia + Hydrogen peroxide (R07400, EC 1.4.3.3). Catalysed by D-amino-acid oxidase: 139818403.
* S-Adenosyl-L-methionine <=> S-Adenosylmethioninamine. S-Adenosyl-L-methionine + H+ <=> S-Adenosylmethioninamine + CO2 (R00178, EC 4.1.1.50). Catalysed by S-adenosylmethionine decarboxylase: Samdc (139821982).
* L-Arginine <=> Urea + L-Ornithine. L-Arginine + H2O <=> L-Ornithine + Urea (R00551, EC 3.5.3.1). Catalysed by arginase: Arg (139808449).
* L-Arginine <=> L-Citrulline. 2 L-Arginine + 4 Oxygen + 3 NADPH + 3 H+ <=> 2 Nitric oxide + 2 L-Citrulline + 3 NADP+ + 4 H2O (R00557, EC 1.14.13.39). Catalysed by nitric-oxide synthase, brain: Nos (139812518).
* Isocitrate <=> 2-Oxoglutarate. Isocitrate + NAD+ <=> 2-Oxoglutarate + CO2 + NADH + H+ (R00709, EC 1.1.1.41). Catalysed by isocitrate dehydrogenase (NAD+): Idh3g (139815252), Idh3a (139818647), Idh3b (139821984).
* Isocitrate <=> Oxalosuccinate. Isocitrate + NADP+ <=> Oxalosuccinate + NADPH + H+ (R01899, EC 1.1.1.42). Catalysed by isocitrate dehydrogenase: Idh (139825302).
* Oxalosuccinate <=> 2-Oxoglutarate. Oxalosuccinate <=> 2-Oxoglutarate + CO2 (R00268, EC 1.1.1.42). Catalysed by isocitrate dehydrogenase: Idh.
* (S)-Malate <=> Fumarate. (S)-Malate <=> Fumarate + H2O (R01082, EC 4.2.1.2). Catalysed by fumarate hydratase, class II: 139808407.
* D-Glucose 1-phosphate <=> alpha-D-Glucose 6-phosphate (R00959, EC 5.4.2.2). Catalysed by phosphoglucomutase: Pgm1 (139808455); phosphoglucomutase / phosphopentomutase: Pgm2a (139815359).
* alpha-D-Glucose 6-phosphate <=> beta-D-Glucose 6-phosphate (R02739, EC 5.1.3.15, 5.3.1.9). Catalysed by glucose-6-phosphate 1-epimerase: 139824117; glucose-6-phosphate isomerase: Pgi (139817634).
* beta-D-Glucose 6-phosphate <=> D-Glucono-1,5-lactone 6-phosphate. beta-D-Glucose 6-phosphate + NADP+ <=> D-Glucono-1,5-lactone 6-phosphate + NADPH + H+ (R02736, EC 1.1.1.363, 1.1.1.49). Catalysed by glucose-6-phosphate 1-dehydrogenase: Zw (139817165).
* D-Glucono-1,5-lactone 6-phosphate <=> 6-Phospho-D-gluconate. D-Glucono-1,5-lactone 6-phosphate + H2O <=> 6-Phospho-D-gluconate (R02035, EC 3.1.1.31). Catalysed by 6-phosphogluconolactonase: Pgls (139820651).
* 6-Phospho-D-gluconate <=> D-Ribulose 5-phosphate. 6-Phospho-D-gluconate + NADP+ <=> D-Ribulose 5-phosphate + CO2 + NADPH + H+ (R01528, EC 1.1.1.44). Catalysed by 6-phosphogluconate dehydrogenase: Pgd (139816762).
* 6-Phospho-D-gluconate <=> D-Ribulose 5-phosphate. 6-Phospho-D-gluconate + NAD+ <=> D-Ribulose 5-phosphate + CO2 + NADH + H+ (R10221, EC 1.1.1.343). Catalysed by 6-phosphogluconate dehydrogenase: Pgd.
* beta-D-Glucose 6-phosphate <=> D-Glucono-1,5-lactone 6-phosphate. beta-D-Glucose 6-phosphate + NAD+ <=> D-Glucono-1,5-lactone 6-phosphate + NADH + H+ (R10907, EC 1.1.1.363). Catalysed by glucose-6-phosphate 1-dehydrogenase: Zw.
* alpha-D-Glucose 6-phosphate <=> beta-D-Fructose 6-phosphate (R02740, EC 5.3.1.9). Catalysed by glucose-6-phosphate isomerase: Pgi.
* alpha-D-Glucose 6-phosphate <=> D-Fructose 6-phosphate (R13199, EC 5.3.1.9). Catalysed by glucose-6-phosphate isomerase: Pgi.
* D-Glucose 1-phosphate <=> D-Glucose 6-phosphate (R08639, EC 5.4.2.2). Catalysed by phosphoglucomutase: Pgm1.
* D-Glucose 6-phosphate <=> D-Glucose. ATP + D-Glucose <=> ADP + D-Glucose 6-phosphate (R00299, EC 2.7.1.1). Catalysed by hexokinase: Hex-a (139808602), 139820216.
* D-Glucono-1,5-lactone <=> D-Gluconic acid. D-Glucono-1,5-lactone + H2O <=> D-Gluconic acid (R01519, EC 3.1.1.17). Catalysed by gluconolactonase: 139816310.
* D-Glucose 6-phosphate <=> D-Fructose 6-phosphate (R00771, EC 5.3.1.9). Catalysed by glucose-6-phosphate isomerase: Pgi.
* D-Glucose 6-phosphate <=> 1D-myo-Inositol 3-phosphate (R07324, EC 5.5.1.4). Catalysed by myo-inositol-1-phosphate synthase: Inos (139819958).
* Starch <=> D-Glucose 1-phosphate. Starch + Orthophosphate <=> Amylose + D-Glucose 1-phosphate (R02111, EC 2.4.1.1). Catalysed by glycogen phosphorylase: Glyp (139824514); glycogen debranching enzyme: 139811785.
* alpha,alpha-Trehalose <=> D-Glucose. alpha,alpha-Trehalose + H2O <=> 2 D-Glucose (R00010, EC 3.2.1.28). Catalysed by alpha,alpha-trehalase: 139822578.
* Succinate <=> Succinyl-CoA. GTP + Succinate + CoA <=> GDP + Orthophosphate + Succinyl-CoA (R00432, EC 6.2.1.4). Catalysed by succinyl-CoA synthetase alpha subunit: Scsalpha1 (139810716); succinyl-CoA synthetase beta subunit: 139812539, Scsbetaa (139812808).
* Succinate <=> Succinyl-CoA. ITP + Succinate + CoA <=> IDP + Orthophosphate + Succinyl-CoA (R00727, EC 6.2.1.4). Catalysed by succinyl-CoA synthetase alpha subunit: Scsalpha1; succinyl-CoA synthetase beta subunit: 139812539, Scsbetaa.
* Succinate <=> Fumarate. Quinone + Succinate <=> Hydroquinone + Fumarate (R02164, EC 1.3.5.1). Catalysed by succinate dehydrogenase (ubiquinone) flavoprotein subunit: Sdha (139812038), 139812063; succinate dehydrogenase (ubiquinone) iron-sulfur subunit: Sdhb (139812521), 139825278; succinate dehydrogenase (ubiquinone) cytochrome b560 subunit: 139822645; succinate dehydrogenase (ubiquinone) membrane anchor subunit: Sdhd (139809701).
* L-Threonine <=> Glycine. L-Threonine <=> Glycine + Acetaldehyde (R00751, EC 4.1.2.48). Catalysed by threonine aldolase: 139811544.
* Fe-coproporphyrin III <=> Coproporphyrin III. Fe-coproporphyrin III + 2 H+ <=> Coproporphyrin III + Fe2+ (R11329, EC 4.99.1.9). Catalysed by protoporphyrin/coproporphyrin ferrochelatase: Fech.
* Aminofructose 6-phosphate <=> Iminoerythrose 4-phosphate. Aminofructose 6-phosphate + D-Ribose 5-phosphate <=> Iminoerythrose 4-phosphate + Sedoheptulose 7-phosphate (R06590, EC 2.2.1.1). Catalysed by transketolase: 139817926.
* AMP <=> ADP. ATP + AMP <=> 2 ADP (R00127, EC 2.7.4.3). Catalysed by adenylate kinase: Ak2 (139819918); adenylate kinase: Ak6 (139821928).
* AMP <=> IMP. AMP + H2O <=> IMP + Ammonia (R00181, EC 3.5.4.6). Catalysed by AMP deaminase: Ampdeam (139809919).
* IMP <=> 1-(5'-Phosphoribosyl)-5-formamido-4-imidazolecarboxamide. IMP + H2O <=> 1-(5'-Phosphoribosyl)-5-formamido-4-imidazolecarboxamide (R01127, EC 3.5.4.10). Catalysed by phosphoribosylaminoimidazolecarboxamide formyltransferase / IMP cyclohydrolase: 139819002.
* IMP <=> Xanthosine 5'-phosphate. IMP + NAD+ + H2O <=> Xanthosine 5'-phosphate + NADH + H+ (R01130, EC 1.1.1.205). Catalysed by IMP dehydrogenase: Ras (139817464).
* Xanthosine 5'-phosphate <=> Xanthosine. Xanthosine 5'-phosphate + H2O <=> Xanthosine + Orthophosphate (R02719, EC 3.1.3.5). Catalysed by 5'-nucleotidase: Nt5b (139822973); 5'-nucleotidase: 139815273.
* Xanthosine <=> Xanthine. Xanthosine + Orthophosphate <=> Xanthine + alpha-D-Ribose 1-phosphate (R02297, EC 2.4.2.1). Catalysed by purine-nucleoside phosphorylase: 139821637.
* AMP <=> ADP. Nucleoside triphosphate + AMP <=> NDP + ADP (R00333, EC 2.7.4.10). Catalysed by nucleoside-triphosphate--adenylate kinase: Ak3 (139822532).
* L-Asparagine <=> L-Aspartate. L-Asparagine + H2O <=> L-Aspartate + Ammonia (R00485, EC 3.5.1.1). Catalysed by L-asparaginase / beta-aspartyl-peptidase: 139808420, 139809052.
* Sulfate <=> Adenylyl sulfate. ATP + Sulfate <=> Diphosphate + Adenylyl sulfate (R00529, EC 2.7.7.4). Catalysed by 3'-phosphoadenosine 5'-phosphosulfate synthase: 139819754, Papss (139819956).
* L-Asparagine <=> L-Aspartate. ATP + L-Aspartate + L-Glutamine + H2O <=> AMP + Diphosphate + L-Asparagine + L-Glutamate (R00578, EC 6.3.5.4). Catalysed by asparagine synthase (glutamine-hydrolysing): Asns (139816822).
* Ethanol <=> Acetaldehyde. Ethanol + NADP+ <=> Acetaldehyde + NADPH + H+ (R00746, EC 1.1.1.2). Catalysed by alcohol dehydrogenase (NADP+): 139811802.
* Ethanol <=> Acetaldehyde. Ethanol + NAD+ <=> Acetaldehyde + NADH + H+ (R00754, EC 1.1.1.1). Catalysed by S-(hydroxymethyl)glutathione dehydrogenase / alcohol dehydrogenase: Fdh (139810185).
* 5-Phosphoribosylamine <=> 5-Phospho-alpha-D-ribose 1-diphosphate. 5-Phosphoribosylamine + Diphosphate + L-Glutamate <=> L-Glutamine + 5-Phospho-alpha-D-ribose 1-diphosphate + H2O (R01072, EC 2.4.2.14). Catalysed by amidophosphoribosyltransferase: 139819515.
* L-Leucine <=> 4-Methyl-2-oxopentanoate. L-Leucine + 2-Oxoglutarate <=> 4-Methyl-2-oxopentanoate + L-Glutamate (R01090, EC 2.6.1.42). Catalysed by branched-chain amino acid aminotransferase: Bcat.
* Butanoyl-CoA <=> Crotonoyl-CoA. Butanoyl-CoA + FAD <=> FADH2 + Crotonoyl-CoA (R01175, EC 1.3.3.6, 1.3.8.1, 1.3.8.7). Catalysed by acyl-CoA oxidase: 139809064, 139813951; butyryl-CoA dehydrogenase: Arc42 (139817196); acyl-CoA dehydrogenase: Mcad (139814471); short-chain 2-methylacyl-CoA dehydrogenase: 139813944.
* alpha-D-Glucose <=> beta-D-Glucose (R01602, EC 5.1.3.3). Catalysed by aldose 1-epimerase: 139816373.
* beta-D-Glucose <=> beta-D-Glucose 6-phosphate. ATP + beta-D-Glucose <=> ADP + beta-D-Glucose 6-phosphate (R01600, EC 2.7.1.1). Catalysed by hexokinase: Hex-a, 139820216.
* beta-D-Glucose <=> beta-D-Glucose 6-phosphate. beta-D-Glucose + ADP <=> beta-D-Glucose 6-phosphate + AMP (R09086, EC 2.7.1.147). Catalysed by ADP-dependent glucokinase: 139808571.
* alpha-D-Glucose <=> alpha-D-Glucose 6-phosphate. ATP + alpha-D-Glucose <=> ADP + alpha-D-Glucose 6-phosphate (R01786, EC 2.7.1.1). Catalysed by hexokinase: Hex-a, 139820216.
* 2-Hexaprenyl-3-methyl-5-hydroxy-6-methoxy-1,4-benzoquinone <=> Ubiquinone-6. 2-Hexaprenyl-3-methyl-5-hydroxy-6-methoxy-1,4-benzoquinone + S-Adenosyl-L-methionine <=> Ubiquinone-6 + S-Adenosyl-L-homocysteine (R02175, EC 2.1.1.64). Catalysed by polyprenyldihydroxybenzoate methyltransferase / 3-demethylubiquinol 3-O-methyltransferase: 139816139, Coq3.
* Bilirubin <=> Bilirubin beta-diglucuronide. 2 UDP-glucuronate + Bilirubin <=> 2 UDP + Bilirubin beta-diglucuronide (R02389, EC 2.4.1.17). Catalysed by glucuronosyltransferase: 139808101, 139808137, 139808228, 139808348, 139811389, 139814652, 139814852, 139816714, 139820962, 139821920.
* Bilirubin beta-diglucuronide <=> D-Urobilinogen. Bilirubin beta-diglucuronide + 2 H2O + 3 Reduced acceptor <=> D-Urobilinogen + 2 D-Glucuronate + 3 Acceptor (R04979, EC 3.2.1.31). Catalysed by beta-glucuronidase: 139819844.
* Bilirubin <=> Biliverdin. Bilirubin + NAD+ <=> Biliverdin + NADH + H+ (R02391, EC 1.3.1.24). Catalysed by biliverdin reductase / flavin reductase: 139821568.
* Bilirubin <=> Biliverdin. Bilirubin + NADP+ <=> Biliverdin + NADPH + H+ (R02393, EC 1.3.1.24). Catalysed by biliverdin reductase / flavin reductase: 139821568.
* (S)-3-Hydroxybutanoyl-CoA <=> Crotonoyl-CoA. (S)-3-Hydroxybutanoyl-CoA <=> Crotonoyl-CoA + H2O (R03026, EC 4.2.1.17). Catalysed by enoyl-CoA hydratase: Echs1 (139816651); enoyl-CoA hydratase / long-chain 3-hydroxyacyl-CoA dehydrogenase: Mtpalpha (139821775).
* (S)-2-Methylbutanoyl-CoA <=> 2-Methylbut-2-enoyl-CoA. (S)-2-Methylbutanoyl-CoA + Acceptor <=> 2-Methylbut-2-enoyl-CoA + Reduced acceptor (R03172, EC 1.3.8.1, 1.3.8.5, 1.3.8.7). Catalysed by butyryl-CoA dehydrogenase: Arc42; acyl-CoA dehydrogenase: Mcad; short-chain 2-methylacyl-CoA dehydrogenase: 139813944.
* Links (S)-2-Methylbutanoyl-CoA and CoA. (S)-2-Methylbutanoyl-CoA + Enzyme N6-(dihydrolipoyl)lysine <=> CoA + [Dihydrolipoyllysine-residue (2-methylpropanoyl)transferase] S-(2-methylbutanoyl)dihydrolipoyllysine (R03174, EC 2.3.1.168). Catalysed by 2-oxoisovalerate dehydrogenase E2 component (dihydrolipoyl transacylase): Dbct (139821340).
* (2E,6E)-Farnesol <=> 2-trans,6-trans-Farnesal. (2E,6E)-Farnesol + NADP+ <=> 2-trans,6-trans-Farnesal + NADPH + H+ (R03264, EC 1.1.1.216). Catalysed by NADP+-dependent farnesol dehydrogenase: 139814063.
* 5-Phosphoribosylamine <=> 5'-Phosphoribosylglycinamide. ATP + 5-Phosphoribosylamine + Glycine <=> ADP + Orthophosphate + 5'-Phosphoribosylglycinamide (R04144, EC 6.3.4.13). Catalysed by phosphoribosylamine--glycine ligase / phosphoribosylglycinamide formyltransferase / phosphoribosylformylglycinamidine cyclo-ligase: Gart (139824932).
* 5'-Phosphoribosylglycinamide <=> 5'-Phosphoribosyl-N-formylglycinamide. 10-Formyltetrahydrofolate + 5'-Phosphoribosylglycinamide <=> Tetrahydrofolate + 5'-Phosphoribosyl-N-formylglycinamide (R04325, EC 2.1.2.2). Catalysed by phosphoribosylamine--glycine ligase / phosphoribosylglycinamide formyltransferase / phosphoribosylformylglycinamidine cyclo-ligase: Gart.
* 5'-Phosphoribosyl-N-formylglycinamide <=> 2-(Formamido)-N1-(5'-phosphoribosyl)acetamidine. ATP + 5'-Phosphoribosyl-N-formylglycinamide + L-Glutamine + H2O <=> ADP + Orthophosphate + 2-(Formamido)-N1-(5'-phosphoribosyl)acetamidine + L-Glutamate (R04463, EC 6.3.5.3). Catalysed by phosphoribosylformylglycinamidine synthase: Pfas (139820930).
* 2-(Formamido)-N1-(5'-phosphoribosyl)acetamidine <=> Aminoimidazole ribotide. ATP + 2-(Formamido)-N1-(5'-phosphoribosyl)acetamidine <=> ADP + Orthophosphate + Aminoimidazole ribotide (R04208, EC 6.3.3.1). Catalysed by phosphoribosylamine--glycine ligase / phosphoribosylglycinamide formyltransferase / phosphoribosylformylglycinamidine cyclo-ligase: Gart.
* 1-(5-Phospho-D-ribosyl)-5-amino-4-imidazolecarboxylate <=> Aminoimidazole ribotide. 1-(5-Phospho-D-ribosyl)-5-amino-4-imidazolecarboxylate <=> Aminoimidazole ribotide + CO2 (R04209, EC 4.1.1.21). Catalysed by phosphoribosylaminoimidazole carboxylase / phosphoribosylaminoimidazole-succinocarboxamide synthase: Paics (139819519).
* 1-(5-Phospho-D-ribosyl)-5-amino-4-imidazolecarboxylate <=> 1-(5'-Phosphoribosyl)-5-amino-4-(N-succinocarboxamide)-imidazole. ATP + 1-(5-Phospho-D-ribosyl)-5-amino-4-imidazolecarboxylate + L-Aspartate <=> ADP + Orthophosphate + 1-(5'-Phosphoribosyl)-5-amino-4-(N-succinocarboxamide)-imidazole (R04591, EC 6.3.2.6). Catalysed by phosphoribosylaminoimidazole carboxylase / phosphoribosylaminoimidazole-succinocarboxamide synthase: Paics.
* 1-(5'-Phosphoribosyl)-5-amino-4-(N-succinocarboxamide)-imidazole <=> 1-(5'-Phosphoribosyl)-5-amino-4-imidazolecarboxamide. 1-(5'-Phosphoribosyl)-5-amino-4-(N-succinocarboxamide)-imidazole <=> Fumarate + 1-(5'-Phosphoribosyl)-5-amino-4-imidazolecarboxamide (R04559, EC 4.3.2.2). Catalysed by adenylosuccinate lyase: Adsl (139822221).
* 1-(5'-Phosphoribosyl)-5-amino-4-imidazolecarboxamide <=> 1-(5'-Phosphoribosyl)-5-formamido-4-imidazolecarboxamide. 10-Formyltetrahydrofolate + 1-(5'-Phosphoribosyl)-5-amino-4-imidazolecarboxamide <=> Tetrahydrofolate + 1-(5'-Phosphoribosyl)-5-formamido-4-imidazolecarboxamide (R04560, EC 2.1.2.3). Catalysed by phosphoribosylaminoimidazolecarboxamide formyltransferase / IMP cyclohydrolase: 139819002.
* (2S,3S)-3-Hydroxy-2-methylbutanoyl-CoA <=> 2-Methylacetoacetyl-CoA. (2S,3S)-3-Hydroxy-2-methylbutanoyl-CoA + NAD+ <=> 2-Methylacetoacetyl-CoA + NADH + H+ (R04203, EC 1.1.1.178, 1.1.1.35). Catalysed by 3-hydroxyacyl-CoA dehydrogenase / 3-hydroxy-2-methylbutyryl-CoA dehydrogenase: Scu (139821106).
* (2S,3S)-3-Hydroxy-2-methylbutanoyl-CoA <=> 2-Methylbut-2-enoyl-CoA. (2S,3S)-3-Hydroxy-2-methylbutanoyl-CoA <=> 2-Methylbut-2-enoyl-CoA + H2O (R04204, EC 4.2.1.17). Catalysed by enoyl-CoA hydratase: Echs1; enoyl-CoA hydratase / long-chain 3-hydroxyacyl-CoA dehydrogenase: Mtpalpha.
* alpha-D-Glucose <=> alpha-D-Glucose 6-phosphate. alpha-D-Glucose + ADP <=> alpha-D-Glucose 6-phosphate + AMP (R09085, EC 2.7.1.147). Catalysed by ADP-dependent glucokinase: 139808571.
* Very-long-chain (3R)-3-hydroxyacyl-CoA <=> Very-long-chain 3-oxoacyl-CoA. Very-long-chain (3R)-3-hydroxyacyl-CoA + NADP+ <=> Very-long-chain 3-oxoacyl-CoA + NADPH + H+ (R10826, EC 1.1.1.330). Catalysed by 17beta-estradiol 17-dehydrogenase / very-long-chain 3-oxoacyl-CoA reductase: 139814540.
* Very-long-chain (3R)-3-hydroxyacyl-CoA <=> Very-long-chain trans-2,3-dehydroacyl-CoA. Very-long-chain (3R)-3-hydroxyacyl-CoA <=> Very-long-chain trans-2,3-dehydroacyl-CoA + H2O (R10827, EC 4.2.1.134). Catalysed by very-long-chain (3R)-3-hydroxyacyl-CoA dehydratase: Hacd2 (139815134), Hacd1 (139819670).
* Very-long-chain trans-2,3-dehydroacyl-CoA <=> Very-long-chain acyl-CoA. Very-long-chain acyl-CoA + NADP+ <=> Very-long-chain trans-2,3-dehydroacyl-CoA + NADPH + H+ (R10828, EC 1.3.1.93). Catalysed by very-long-chain enoyl-CoA reductase: 139817954.
* UDP-glucose <=> D-Glucose 1-phosphate. UTP + D-Glucose 1-phosphate <=> Diphosphate + UDP-glucose (R00289, EC 2.7.7.9). Catalysed by UTP--glucose-1-phosphate uridylyltransferase: Ugp (139817999).
* UDP-glucose <=> Amylose. UDP-glucose + Amylose <=> UDP + Amylose (R00292, EC 2.4.1.11). Catalysed by glycogen synthase: Glys (139812019); glycogenin: Gyg (139819908).
* D-Fructose <=> D-Fructose 6-phosphate. ATP + D-Fructose <=> ADP + D-Fructose 6-phosphate (R00760, EC 2.7.1.1). Catalysed by hexokinase: Hex-a, 139820216.
* Sucrose <=> D-Fructose. Sucrose + H2O <=> D-Fructose + D-Glucose (R00801, EC 3.2.1.20). Catalysed by alpha-glucosidase: 139824271; lysosomal alpha-glucosidase: 139812890.
* UDP-glucose <=> alpha,alpha'-Trehalose 6-phosphate. UDP-glucose + alpha-D-Glucose 6-phosphate <=> UDP + alpha,alpha'-Trehalose 6-phosphate (R02737, EC 2.4.1.15). Catalysed by trehalose 6-phosphate synthase/phosphatase: Tps1 (139814377).
* alpha,alpha'-Trehalose 6-phosphate <=> alpha,alpha-Trehalose. alpha,alpha'-Trehalose 6-phosphate + H2O <=> alpha,alpha-Trehalose + Orthophosphate (R02778, EC 3.1.3.12). Catalysed by trehalose 6-phosphate synthase/phosphatase: Tps1.
* (S)-3-Methyl-2-oxopentanoic acid + Enzyme N6-(lipoyl)lysine <=> [Dihydrolipoyllysine-residue (2-methylpropanoyl)transferase] S-(2-methylbutanoyl)dihydrolipoyllysine + CO2 (R04225, EC 1.2.4.4). Catalysed by 2-oxoisovalerate dehydrogenase E1 component subunit alpha: Bckdha (139820972); 2-oxoisovalerate dehydrogenase E1 component subunit beta: Bckdhb (139809311).
* Enzyme N6-(dihydrolipoyl)lysine + NAD+ <=> Enzyme N6-(lipoyl)lysine + NADH + H+ (R07618, EC 1.8.1.4). Catalysed by dihydrolipoyl dehydrogenase: 139811289.

## Other genes on the map
* 139815848: Golgi-resident PAP phosphatase [K15759; EC 3.1.3.7]

## Modules complete in this genome
* C10-C20 isoprenoid biosynthesis, non-plant eukaryotes (M00367)
* C5 isoprenoid biosynthesis, mevalonate pathway (M00095)
* Heme biosynthesis, animals and fungi, glycine => heme (M00868)
